Transport in Anaeromyxobacter dehalogenans 2CP-1
Subsystem of KBase model GCF_000022145.1, a genome-scale metabolic model of Anaeromyxobacter dehalogenans 2CP-1. It holds 52 reactions and 45 genes.
The model file names no subsystems; reactions are grouped by the subsystem or pathway that their identifiers have in BiGG, VMH, KEGG or MetaCyc, so a group may be only a fragment of its pathway.

1. Transport of dicarboxylates, extracellular, EC 2.A.56.-.-
   H+ [extracellular space] + Fumarate [extracellular space] <=> H+ [cytosol] + Fumarate [cytosol]
   Genes: A2CP1_RS15540 and A2CP1_RS20755

2. Transport of succinate, extracellular, EC 2.A.56.-.-
   Succinate [extracellular space] + H+ [extracellular space] <=> Succinate [cytosol] + H+ [cytosol]
   Genes: A2CP1_RS15540 and A2CP1_RS20755

3. Lead (Pb+2) ABC transporter
   H2O [cytosol] + ATP [cytosol] + Pb [cytosol] => ADP [cytosol] + Phosphate [cytosol] + H+ [cytosol] + Pb [extracellular space]
   Genes: A2CP1_RS18400 and A2CP1_RS18405 and A2CP1_RS15215 and A2CP1_RS18380 and A2CP1_RS06695

4. oligopeptide-transporting ATPase, EC 3.6.3.23, 3.A.1.5.-
   H2O [cytosol] + ATP [cytosol] + L-alanylglycine [extracellular space] => ADP [cytosol] + Phosphate [cytosol] + H+ [cytosol] + L-alanylglycine [cytosol]
   Genes: A2CP1_RS17550 and A2CP1_RS22085

5. Dipeptide transport via ABC system (ala-thr), EC 3.A.1.5.-
   H2O [cytosol] + ATP [cytosol] + ala-L-Thr-L [extracellular space] => ADP [cytosol] + Phosphate [cytosol] + H+ [cytosol] + ala-L-Thr-L [cytosol]
   Genes: A2CP1_RS17550 and A2CP1_RS22085

6. phosphate ABC transporter permease protein
   PPi [cytosol] + H+ [cytosol] => PPi [extracellular space] + H+ [extracellular space]
   Genes: A2CP1_RS22060

7. Dipeptide transport via ABC system (ala-glu), EC 3.A.1.5.-
   H2O [cytosol] + ATP [cytosol] + ala-L-glu-L [extracellular space] => ADP [cytosol] + Phosphate [cytosol] + H+ [cytosol] + ala-L-glu-L [cytosol]
   Genes: A2CP1_RS17550 and A2CP1_RS22085

8. salicin transport via PEP:Pyr PTS
   Phosphoenolpyruvate [cytosol] + Salicin [extracellular space] <=> Pyruvate [cytosol] + Salicin-6P [cytosol]
   Genes: A2CP1_RS00860

9. oligopeptide-transporting ATPase, EC 3.6.3.23, 3.A.1.5.-
   H2O [cytosol] + ATP [cytosol] + Cys-Gly [extracellular space] => ADP [cytosol] + Phosphate [cytosol] + H+ [cytosol] + Cys-Gly [cytosol]
   Genes: A2CP1_RS17550 and A2CP1_RS22085

10. Ammonia transport via diffusion
   NH3 [extracellular space] <=> NH3 [cytosol]
   Genes: A2CP1_RS08680 and A2CP1_RS12410

11. oligopeptide-transporting ATPase, EC 3.6.3.23, 3.A.1.5.-
   H2O [cytosol] + ATP [cytosol] + Gly-Met [extracellular space] => ADP [cytosol] + Phosphate [cytosol] + H+ [cytosol] + Gly-Met [cytosol]
   Genes: A2CP1_RS17550 and A2CP1_RS22085

12. cytochrome oxidase bo3 (ubiquinol-8: 2.5 protons)
   0.5 O2 [cytosol] + 2.5 H+ [cytosol] + Ubiquinol-8 [cytosol] => H2O [cytosol] + 2.5 H+ [extracellular space] + Ubiquinone-8 [cytosol]
   Genes: (A2CP1_RS04965 and A2CP1_RS19505 and A2CP1_RS19510 and A2CP1_RS04970) or (A2CP1_RS14200 and A2CP1_RS15750) or (A2CP1_RS07800 and A2CP1_RS07805)

13. Hexadecanoate transport via proton symport
   H+ [extracellular space] + Palmitate [extracellular space] <=> H+ [cytosol] + Palmitate [cytosol]
   Genes: A2CP1_RS00250

14. oligopeptide-transporting ATPase, EC 3.6.3.23, 3.A.1.5.-
   H2O [cytosol] + ATP [cytosol] + ala-L-asp-L [extracellular space] => ADP [cytosol] + Phosphate [cytosol] + H+ [cytosol] + ala-L-asp-L [cytosol]
   Genes: A2CP1_RS17550 and A2CP1_RS22085

15. Gly-Phe ABC transporters, EC 3.A.1.5.-
   H2O [cytosol] + ATP [cytosol] + Gly-Phe [extracellular space] => ADP [cytosol] + Phosphate [cytosol] + H+ [cytosol] + Gly-Phe [cytosol]
   Genes: A2CP1_RS17550 and A2CP1_RS22085

16. Gly-Cys ABC transporters, EC 3.A.1.5.-
   H2O [cytosol] + ATP [cytosol] + Gly-Cys [extracellular space] => ADP [cytosol] + Phosphate [cytosol] + H+ [cytosol] + Gly-Cys [cytosol]
   Genes: A2CP1_RS17550 and A2CP1_RS22085

17. oligopeptide-transporting ATPase, EC 3.6.3.23, 3.A.1.5.-
   H2O [cytosol] + ATP [cytosol] + Gly-Gln [extracellular space] => ADP [cytosol] + Phosphate [cytosol] + H+ [cytosol] + Gly-Gln [cytosol]
   Genes: A2CP1_RS17550 and A2CP1_RS22085

18. iron (III) dicitrate transport via ABC system
   H2O [cytosol] + ATP [cytosol] + 2 Citrate [extracellular space] + fe3 [extracellular space] => ADP [cytosol] + Phosphate [cytosol] + H+ [cytosol] + 2 Citrate [cytosol] + fe3 [cytosol]
   Genes: A2CP1_RS18220

19. ATP phosphohydrolase (vitamin B12-importing), EC 3.6.3.33
   H2O [cytosol] + ATP [cytosol] + Vitamin B12r [extracellular space] => ADP [cytosol] + Phosphate [cytosol] + H+ [cytosol] + Vitamin B12r [cytosol]
   Genes: A2CP1_RS18215 and A2CP1_RS18210

20. Arsenate transporter
   Arsenate [cytosol] => Arsenate [extracellular space]
   Genes: A2CP1_RS11400

21. Inorganic phosphate transporter, EC 2.A.20.-.-
   Phosphate [cytosol] + H+ [cytosol] => Phosphate [extracellular space] + H+ [extracellular space]
   Genes: A2CP1_RS22060

22. ZN2t4
   Zn2+ [cytosol] + H+ [extracellular space] + K+ [extracellular space] <=> Zn2+ [extracellular space] + H+ [cytosol] + K+ [cytosol]
   Genes: A2CP1_RS16785 and A2CP1_RS02345 and A2CP1_RS11035

23. Gly-Try ABC transporters, EC 3.A.1.5.-
   H2O [cytosol] + ATP [cytosol] + Gly-Tyr [extracellular space] => ADP [cytosol] + Phosphate [cytosol] + H+ [cytosol] + Gly-Tyr [cytosol]
   Genes: A2CP1_RS17550 and A2CP1_RS22085

24. Proton sodium antiport
   H+ [cytosol] + Na+ [extracellular space] <=> H+ [extracellular space] + Na+ [cytosol]
   Genes: A2CP1_RS16675 or (A2CP1_RS19195 and A2CP1_RS16920) or (A2CP1_RS19195 and A2CP1_RS16920)

25. Tetradecanoate transport via proton symport
   H+ [extracellular space] + Myristic acid [extracellular space] <=> H+ [cytosol] + Myristic acid [cytosol]
   Genes: A2CP1_RS00250

26. cobalt transport in/out via permease (no H+)
   Co2+ [cytosol] <=> Co2+ [extracellular space]
   Genes: A2CP1_RS11410

27. chlorideion transport out via diffusion
   Cl- [cytosol] <=> Cl- [extracellular space]
   Genes: A2CP1_RS12725 and A2CP1_RS12615

28. oligopeptide-transporting ATPase, EC 3.6.3.23, 3.A.1.5.-
   H2O [cytosol] + ATP [cytosol] + Ala-Leu [extracellular space] => ADP [cytosol] + Phosphate [cytosol] + H+ [cytosol] + Ala-Leu [cytosol]
   Genes: A2CP1_RS17550 and A2CP1_RS22085

29. nitrate-transporting ATPase, EC 3.6.3.26, 7.3.2.e
   H2O [cytosol] + ATP [cytosol] + Nitrate [extracellular space] => ADP [cytosol] + Phosphate [cytosol] + H+ [cytosol] + Nitrate [cytosol]
   Genes: A2CP1_RS08725

30. cadminum transport out via antiport
   H+ [extracellular space] + K+ [extracellular space] + Cd2+ [cytosol] <=> H+ [cytosol] + K+ [cytosol] + Cd2+ [extracellular space]
   Genes: A2CP1_RS16785 and A2CP1_RS02345 and A2CP1_RS11035

31. oligopeptide-transporting ATPase, EC 3.6.3.23
   H2O [cytosol] + ATP [cytosol] + gly-asp-L [extracellular space] => ADP [cytosol] + Phosphate [cytosol] + H+ [cytosol] + gly-asp-L [cytosol]
   Genes: A2CP1_RS17550 and A2CP1_RS22085

32. Hypoxanthine ion-coupled transport
   H+ [extracellular space] + HYXN [extracellular space] <=> H+ [cytosol] + HYXN [cytosol]
   Genes: A2CP1_RS17570

33. Dipeptide transport via ABC system (gly-pro-L), EC 3.A.1.5.-
   H2O [cytosol] + ATP [cytosol] + gly-pro-L [extracellular space] => ADP [cytosol] + Phosphate [cytosol] + H+ [cytosol] + gly-pro-L [cytosol]
   Genes: A2CP1_RS17550 and A2CP1_RS22085

34. cytochrome-c oxidase (H+/e- = 2), EC 1.9.3.1
   0.5 O2 [cytosol] + 6 H+ [cytosol] + 2 Cytochrome c2+ [cytosol] <=> H2O [cytosol] + 4 H+ [extracellular space] + 2 Cytochrome c3+ [cytosol]
   Genes: A2CP1_RS08425 and A2CP1_RS04245 and A2CP1_RS04255 and A2CP1_RS08420 and A2CP1_RS04250 and A2CP1_RS08415

35. Gly-Leu ABC transporters, EC 3.A.1.5.-
   H2O [cytosol] + ATP [cytosol] + Gly-Leu [extracellular space] => ADP [cytosol] + Phosphate [cytosol] + H+ [cytosol] + Gly-Leu [cytosol]
   Genes: A2CP1_RS17550 and A2CP1_RS22085

36. Biotin ABC transporter
   H2O [cytosol] + ATP [cytosol] + BIOT [extracellular space] => ADP [cytosol] + Phosphate [cytosol] + H+ [cytosol] + BIOT [cytosol]
   Genes: A2CP1_RS02825

37. O2 transport via diffusion
   O2 [extracellular space] <=> O2 [cytosol]

38. Vitamin ABC transport
   H2O [cytosol] + ATP [cytosol] + Vitamin B12 [extracellular space] => ADP [cytosol] + Phosphate [cytosol] + H+ [cytosol] + Vitamin B12 [cytosol]
   Genes: A2CP1_RS18215 and A2CP1_RS18210

39. Dipeptide transport via ABC system (gly-glu)
   H2O [cytosol] + ATP [cytosol] + gly-glu-L [extracellular space] => ADP [cytosol] + Phosphate [cytosol] + H+ [cytosol] + gly-glu-L [cytosol]
   Genes: A2CP1_RS17550 and A2CP1_RS22085

40. oligopeptide-transporting ATPase, EC 3.6.3.23, 3.A.1.5.-
   H2O [cytosol] + ATP [cytosol] + Ala-Gln [extracellular space] => ADP [cytosol] + Phosphate [cytosol] + H+ [cytosol] + Ala-Gln [cytosol]
   Genes: A2CP1_RS17550 and A2CP1_RS22085

41. Uracil permease, EC 2.A.40.-.-
   H+ [extracellular space] + Uracil [extracellular space] <=> H+ [cytosol] + Uracil [cytosol]
   Genes: A2CP1_RS00360

42. Dipeptide transport via ABC system (met-ala), EC 3.A.1.5.-
   H2O [cytosol] + ATP [cytosol] + met-L-ala-L [extracellular space] => ADP [cytosol] + Phosphate [cytosol] + H+ [cytosol] + met-L-ala-L [cytosol]
   Genes: A2CP1_RS17550 and A2CP1_RS22085

43. Dipeptide transport via ABC system (gly-asn), EC 3.A.1.5.-
   H2O [cytosol] + ATP [cytosol] + gly-asn-L [extracellular space] => ADP [cytosol] + Phosphate [cytosol] + H+ [cytosol] + gly-asn-L [cytosol]
   Genes: A2CP1_RS17550 and A2CP1_RS22085

44. Octadecanoate transport via proton symport
   H+ [extracellular space] + ocdca [extracellular space] <=> H+ [cytosol] + ocdca [cytosol]
   Genes: A2CP1_RS00250

45. oligopeptide-transporting ATPase, EC 3.6.3.23, 3.A.1.5.-
   H2O [cytosol] + ATP [cytosol] + Ala-His [extracellular space] => ADP [cytosol] + Phosphate [cytosol] + H+ [cytosol] + Ala-His [cytosol]
   Genes: A2CP1_RS17550 and A2CP1_RS22085

46. CO2 transporter via diffusion
   CO2 [extracellular space] <=> CO2 [cytosol]

47. transport of 4-hydroxybenzyl alcohol [extraorganism-cytosol](passive)
   4-Hydroxy-benzylalcohol [cytosol] => 4-Hydroxy-benzylalcohol [extracellular space]

48. 5-Methylthio-D-ribose transport in/out via proton symport
   H+ [cytosol] + 5-Methylthio-D-ribose [cytosol] => H+ [extracellular space] + 5-Methylthio-D-ribose [extracellular space]

49. Copper transport via ABC system
   H2O [cytosol] + ATP [cytosol] + Cu2+ [extracellular space] => ADP [cytosol] + Phosphate [cytosol] + Cu2+ [cytosol] + H+ [cytosol]
   Genes: A2CP1_RS18400 and A2CP1_RS18405 and A2CP1_RS15215 and A2CP1_RS18380 and A2CP1_RS06695

50. Copper-transporting ATPase, EC 3.6.3.-, 3.6.3.4, 3.A.3.-.-
   H2O [cytosol] + ATP [cytosol] + Cu2+ [cytosol] => ADP [cytosol] + Phosphate [cytosol] + Cu2+ [extracellular space] + H+ [cytosol]
   Genes: A2CP1_RS18400 and A2CP1_RS18405 and A2CP1_RS15215 and A2CP1_RS18380 and A2CP1_RS06695

51. Mg2+-importing ATPase, EC 3.6.3.2, 7.2.2.m
   H2O [cytosol] + ATP [cytosol] + Mg [extracellular space] => ADP [cytosol] + Phosphate [cytosol] + H+ [cytosol] + Mg [cytosol]

52. magnesium transport in/out via permease (no H+), EC 1.A.35.-.-
   Mg [cytosol] <=> Mg [extracellular space]
   Genes: A2CP1_RS11410